Transport Inner Membrane in an organism or community that the file does not name
Subsystem of iEC55989_1330 (pascalaldo/bigg_models_data), a genome-scale metabolic model of an organism or community that the file does not name. It holds 8 reactions and 6 genes.

1. Tartrate facilitated transport periplasm (TARTRtpp)
   L-tartrate [periplasm] <=> L-tartrate [cytosol]

2. Aminoimidazole riboside facilitated transport periplasm (AIRStpp)
   Aminoimidazole-riboside [periplasm] <=> Aminoimidazole-riboside [cytosol]

3. L cystine uptake via ABC system periplasm (CYSIabcpp), EC 3.6.3.21
   H2O [cytosol] + L-Cystine [periplasm] + ATP [cytosol] => H+ [cytosol] + L-Cystine [cytosol] + ADP [cytosol] + Phosphate [cytosol]

4. deoxy D ribose transport via proton symport periplasm (DRIBtpp)
   H+ [periplasm] + 2-Deoxy-D-ribose [periplasm] <=> H+ [cytosol] + 2-Deoxy-D-ribose [cytosol]
   Genes: EC55989_4932

5. Oxaloacetate transport via proton symport 2 H  periplasm (OAAt2_2pp)
   Oxaloacetate [periplasm] + 2 H+ [periplasm] => 2 H+ [cytosol] + Oxaloacetate [cytosol]
   Genes: EC55989_3975

6. 4 hydroxyphenylacetate transport in via proton symport periplasm (4HOXPACt2pp)
   4-Hydroxyphenylacetate [periplasm] + H+ [periplasm] => H+ [cytosol] + 4-Hydroxyphenylacetate [cytosol]
   Genes: EC55989_4444

7. cellobiose transport via PEPPyr periplasm (CLBptspp)
   Phosphoenolpyruvate [cytosol] + Cellobiose [periplasm] => Pyruvate [cytosol] + Cellobiose 6 phosphate [cytosol]
   Genes: EC55989_1670 and EC55989_1671 and EC55989_1672

8. Salicin transport via PEPPyr periplasm (SALCptspp)
   Salicin [periplasm] + Phosphoenolpyruvate [cytosol] => Pyruvate [cytosol] + Salicin 6 phosphate [cytosol]
   Genes: EC55989_1670 and EC55989_1671 and EC55989_1672

Genes: EC55989_4932, EC55989_3975, EC55989_4444, EC55989_1670, EC55989_1671, EC55989_1672